The Consensus Genome-Scale Metabolic Model of Yeast (hongzhonglu/digital_cell_course): Pyrimidine metabolism
Organism: Saccharomyces cerevisiae S288C
46 reactions and 22 genes.

1. carbamoyl-phosphate synthase (glutamine-hydrolysing) (r_0250), EC 2.1.3.2, 6.3.5.5
   2 ATP + bicarbonate + H2O + L-glutamine => 2 ADP + carbamoyl phosphate + 2 H+ + L-glutamate + phosphate  (cytoplasm)
   Genes: URA2 and CPA2 and CPA1

2. aspartate carbamoyltransferase (r_0214), EC 2.1.3.2, 6.3.5.5
   carbamoyl phosphate + L-aspartate => H+ + N-carbamoyl-L-aspartate + phosphate  (cytoplasm)
   Genes: URA2

3. dihydroorotase (r_0349), EC 3.5.2.3
   (S)-dihydroorotate + H2O <=> H+ + N-carbamoyl-L-aspartate  (cytoplasm)
   Genes: URA4
   Evidence: PMID 2897615

4. dCMP deaminase (r_0326), EC 3.5.4.12
   dCMP + H+ + H2O <=> ammonium + dUMP  (cytoplasm)
   Genes: DCD1

5. thymidylate synthase (r_1045), EC 2.1.1.45
   5,10-methylenetetrahydrofolate + dUMP => dihydrofolic acid + dTMP  (cytoplasm)
   Genes: CDC21

6. dTMP kinase (r_0363), EC 2.7.4.9
   ATP + dTMP => ADP + dTDP  (cytoplasm)
   Genes: CDC8

7. nucleoside diphosphate kinase (r_0799), EC 2.7.4.6
   ATP + dTDP => ADP + dTTP  (cytoplasm)
   Genes: YNK1

8. 5'-nucleotidase (dUMP) (r_1618)
   dUMP + H2O => 2'-deoxyuridine + phosphate  (cytoplasm)

9. deoxyuridine kinase (ATP:deoxyuridine) (r_1734)
   2'-deoxyuridine + ATP => ADP + dUMP + H+  (cytoplasm)

10. dihydoorotic acid dehydrogenase (r_0453), EC 1.3.98.1
   (S)-dihydroorotate + fumarate => orotate + succinate  (cytoplasm)
   Genes: URA1
   Evidence: PMID 1409592

11. orotate phosphoribosyltransferase (r_0820), EC 2.4.2.10
   diphosphate + orotidine 5'-(dihydrogen phosphate) <=> orotate + PRPP  (cytoplasm)
   Genes: URA5 or URA10

12. uracil phosphoribosyltransferase (r_1074), EC 2.4.2.9
   PRPP + uracil => diphosphate + UMP  (cytoplasm)
   Genes: FUR1

13. UMP kinase (r_1072), EC 2.7.4.14
   ATP + UMP => ADP + UDP  (cytoplasm)
   Genes: URA6

14. nucleoside diphosphatase (r_0790), EC 3.6.1.5
   H2O + UDP => H+ + phosphate + UMP  (cytoplasm)
   Genes: YND1
   Evidence: PMID 10409709

15. nucleoside diphosphate kinase (r_0803), EC 2.7.4.6
   ATP + dUDP <=> ADP + dUTP  (cytoplasm)
   Genes: YNK1

16. nucleoside-diphosphate kinase (ATP:UDP) (r_0811), EC 2.7.4.6
   ATP + UDP => ADP + UTP  (cytoplasm)
   Genes: YNK1

17. CTP synthase (NH3) (r_0307), EC 6.3.4.2
   ammonium + ATP + UTP => ADP + CTP + 2 H+ + phosphate  (cytoplasm)
   Genes: URA7 or URA8

18. nucleoside triphosphatase (r_0806), EC 3.6.1.5
   CTP + H2O => CDP + H+ + phosphate  (cytoplasm)
   Genes: YND1

19. nucleoside diphosphatase (r_0792), EC 3.6.1.5
   CDP + H2O => CMP + H+ + phosphate  (cytoplasm)
   Genes: YND1

20. nucleoside diphosphate kinase (r_0795), EC 2.7.4.6
   ATP + CDP => ADP + CTP  (cytoplasm)
   Genes: YNK1

21. ribonucleoside-triphosphate reductase (CTP) (r_0971)
   CTP + H+ + TRX1 => dCTP + H2O + TRX1 disulphide  (cytoplasm)
   Genes: TRX2
   Note: alternative MetaNetX ID MNXR137378 (PR #220) | model.S(601,742) curated (PR #222)

22. ribonucleotide reductase (r_0976), EC 1.17.4.1
   CDP + H+ + TRX1 => dCDP + H2O + TRX1 disulphide  (cytoplasm)
   Genes: RNR1 or RNR4 or RNR3 or RNR2
   Note: alternative MetaNetX ID MNXR137339 (PR #220) | model.S(601,747) curated (PR #222)

23. nucleoside diphosphate kinase (r_0797), EC 2.7.4.6
   ATP + dCDP => ADP + dCTP  (cytoplasm)
   Genes: YNK1

24. cytidylate kinase (dCMP) (r_1704)
   ATP + dCMP <=> ADP + dCDP  (cytoplasm)
   Genes: URA6

25. nucleoside triphosphatase (r_0805), EC 3.6.1.5
   H2O + UTP => H+ + phosphate + UDP  (cytoplasm)
   Genes: YND1
   Evidence: PMID 10409709

26. ribonucleoside-triphosphate reductase (UTP) (r_0973)
   H+ + UTP + TRX1 => dUTP + H2O + TRX1 disulphide  (cytoplasm)
   Genes: TRX2
   Note: alternative MetaNetX ID MNXR137379 (PR #220) | model.S(601,744) curated (PR #222)

27. orotidine-5'-phosphate decarboxylase (r_0821), EC 4.1.1.23
   H+ + orotidine 5'-(dihydrogen phosphate) => carbon dioxide + UMP  (cytoplasm)
   Genes: URA3

28. ribonucleotide reductase (r_0977), EC 1.17.4.1
   CDP + H+ + TRX1 => dCDP + H2O + TRX1 disulphide  (nucleus)
   Genes: RNR1 or RNR4 or RNR3 or RNR2
   Note: alternative MetaNetX ID MNXR137339 (PR #220) | model.S(607,748) curated (PR #222)

29. CMP nucleosidase (r_1690)
   CMP + H2O => cytosine + ribose-5-phosphate  (cytoplasm)

30. cytidylate kinase (CMP) (r_1703)
   ATP + CMP => ADP + CDP  (cytoplasm)
   Genes: URA6

31. alkaline phosphatase (r_4357), EC 3.1.3.-
   H2O + uridine 2'-phosphate => phosphate + uridine  (cytoplasm)
   Note: added after the Biolog update (PR #149); rhea:37355;uridine 2'-phosphate_P Source

32. pyrimidine-nucleoside phosphorylase (uracil) (r_2031)
   phosphate + uridine <=> alpha-D-ribose 1-phosphate(2-) + uracil  (cytoplasm)

33. Uridine 3'-monophosphate phosphohydrolase (r_4359), EC 3.1.3.6
   H2O + 3'-UMP => phosphate + uridine  (cytoplasm)
   Note: added after the Biolog update (PR #149); rhea:27890;3'-UMP_P Source

34. alkaline phosphatase (r_4370), EC 3.1.3.-
   H2O + cytidine 2'-phosphate => cytidine + phosphate  (cytoplasm)
   Note: added after the Biolog update (PR #149); rhea:37351;cytidine 2'-phosphate_P Source

35. deoxynucleotide 3'-phosphatase (r_4413), EC 3.1.3.34
   H2O + thymidine 3'-monophosphate => phosphate + thymidine  (cytoplasm)
   Note: added after the Biolog update (PR #149); rhea:37247;thymidine 3'-monophosphate_P Source

36. thymidine kinase (ATP:thymidine) (r_2074)
   ATP + thymidine => ADP + dTMP + H+  (cytoplasm)

37. nucleotide-specific phosphatase (thymidine 5'-monophosphate) (r_4436)
   H2O + thymidine 5'-monophosphate => phosphate + thymidine  (cytoplasm)
   Note: added after the Biolog update (PR #149); thymidine 5'-monophosphate_P Source

38. nucleoside diphosphate kinase (r_4770), EC 2.7.4.6
   ATP + CDP => ADP + CTP  (mitochondrion)
   Genes: YNK1
   Note: New rxns from databases curation (PR #304)

39. nucleoside diphosphate kinase (r_4771), EC 2.7.4.6
   ATP + dADP => ADP + dATP  (mitochondrion)
   Genes: YNK1
   Note: New rxns from databases curation (PR #304)

40. nucleoside diphosphate kinase (r_4772), EC 2.7.4.6
   ATP + dCDP => ADP + dCTP  (mitochondrion)
   Genes: YNK1
   Note: New rxns from databases curation (PR #304)

41. nucleoside diphosphate kinase (r_4773), EC 2.7.4.6
   ATP + dGDP => ADP + dGTP  (mitochondrion)
   Genes: YNK1
   Note: New rxns from databases curation (PR #304)

42. nucleoside diphosphate kinase (r_4774), EC 2.7.4.6
   ATP + dTDP => ADP + dTTP  (mitochondrion)
   Genes: YNK1
   Note: New rxns from databases curation (PR #304)

43. nucleoside diphosphate kinase (r_4775), EC 2.7.4.6
   ATP + GDP => ADP + GTP  (mitochondrion)
   Genes: YNK1
   Note: New rxns from databases curation (PR #304)

44. nucleoside diphosphate kinase (r_4776), EC 2.7.4.6
   ATP + IDP => ADP + ITP  (mitochondrion)
   Genes: YNK1
   Note: New rxns from databases curation (PR #304)

45. nucleoside diphosphate kinase (r_4777), EC 2.7.4.6
   ATP + dIDP <=> ADP + dITP  (mitochondrion)
   Genes: YNK1
   Note: New rxns from databases curation (PR #304)

46. nucleoside diphosphate kinase (r_4778), EC 2.7.4.6
   ATP + dUDP <=> ADP + dUTP  (mitochondrion)
   Genes: YNK1
   Note: New rxns from databases curation (PR #304)

Genes: URA2, CPA2, CPA1, URA7, URA8, DCD1, URA4, CDC8, URA1, YND1, YNK1, URA5, URA10, URA3, TRX2, RNR1, RNR4, RNR3, RNR2, CDC21, URA6, FUR1